One subsystem of Lactobacillus acetotolerans strain NBRC 13120 (Tjmoutinho/Lactobacillus), a genome-scale metabolic model of Lactobacillus acetotolerans: 3 reactions and 2 genes.
The model file names no subsystems; reactions are grouped by the subsystem or pathway that their identifiers have in BiGG, VMH, KEGG or MetaCyc, so a group may be only a fragment of its pathway.

- H2O + Cys-Gly ⇌ Glycine + L-Cysteine in the cytosol. L-cysteinylglycine dipeptidase (EC 3.4.11.1, 3.4.11.2, 3.4.11.23), encoded by 1600_._4_._peg_._1256.
- L-Glutamate + Cys-Gly → H2O + GSH in the cytosol. glutathione gamma-glutamylaminopeptidase (EC 2.3.2.2, 3.4.19.13), no gene assigned.
- 2 GSH + H2S2O3 ⇌ H+ + Sulfite + Oxidized glutathione + H2S in the cytosol. Thiosulfate:thiol sulfurtransferase (EC 2.8.1.3), encoded by 1600_._4_._peg_._1033.

Subsystem: Glutathione metabolism